Streptomycin biosynthesis in Secundilactobacillus kimchicus JCM 15530
Subsystem of Lactobacillus kimchicus JCM 15530 (Tjmoutinho/Lactobacillus), a genome-scale metabolic model of Secundilactobacillus kimchicus JCM 15530. It holds 4 reactions and 9 genes.
The model file names no subsystems; reactions are grouped by the subsystem or pathway that their identifiers have in BiGG, VMH, KEGG or MetaCyc, so a group may be only a fragment of its pathway.

1. dTDPglucose 4,6-hydro-lyase (rxn01997_c), EC 4.2.1.46
   dTDPglucose → H2O + dTDP-4-oxo-6-deoxy-D-glucose  (cytosol)
   Genes: 1302272_._4_._peg_._2367

2. 1D-myo-Inositol 3-phosphate phosphohydrolase (rxn00883_c), EC 3.1.3.25
   H2O + Inositol 3-phosphate → Phosphate + L-Inositol  (cytosol)
   Genes: 1302272_._4_._peg_._1081 or 1302272_._4_._peg_._1082

3. ATP:streptomycin 6-phosphotransferase (rxn01593_c), EC 2.7.1.72
   ATP + Streptomycin ⇌ ADP + Streptomycin 6-phosphate  (cytosol)
   Genes: 1302272_._4_._peg_._2025 or 1302272_._4_._peg_._2026 or 1302272_._4_._peg_._600

4. ATP:D-glucose 6-phosphotransferase (rxn00216_c), EC 2.7.1.1, 2.7.1.2
   ATP + D-Glucose ⇌ ADP + H+ + D-glucose-6-phosphate  (cytosol)
   Genes: 1302272_._4_._peg_._2260 or 1302272_._4_._peg_._2261 or 1302272_._4_._peg_._2262